Roseibacterium-elongatum (paromita98/RECONSTRUCTION-OF-GENOME-SCALE-METABOLIC-MODEL): beta-alanine biosynthesis II
Organism: Roseicyclus elongatus
16 reactions and 11 genes.

1. Propanoate:CoA ligase (AMP-forming) (rxn00674_c0), EC 6.2.1.17
   ATP + CoA + Propionate => PPi + H+ + AMP + Propionyl-CoA  (cytosol)
   Genes: NZ_CP004372_1_3227041_3228984 or NZ_CP004372_1_3516932_3515064 or NZ_CP004372_1_549935_551833

2. Butanoyl-CoA:oxygen 2-oxidoreductase (rxn00872_c0), EC 1.3.8.1
   Crotonyl-CoA + FADH2 => H+ + FAD + Butyryl-CoA  (cytosol)
   Genes: NZ_CP004372_1_3497864_3499636 or NZ_CP004372_1_656269_654821

3. ATP:propanoate adenylyltransferase (rxn00986_c0), EC 6.2.1.17
   ATP + Propionate => PPi + Propionyladenylate  (cytosol)
   Genes: NZ_CP004372_1_3227041_3228984 or NZ_CP004372_1_3516932_3515064 or NZ_CP004372_1_549935_551833

4. Propionyladenylate:CoA propionyltransferase (rxn00675_c0), EC 6.2.1.17
   CoA + Propionyladenylate => H+ + AMP + Propionyl-CoA  (cytosol)
   Genes: NZ_CP004372_1_3227041_3228984 or NZ_CP004372_1_3516932_3515064 or NZ_CP004372_1_549935_551833

5. 2-Methylpropanoyl-CoA:oxygen 2,3-oxidoreductase (rxn01923_c0), EC 1.3.8.1
   O2 + 2 Isobutyryl-CoA => 2 H2O + 2 Methacrylyl-CoA  (cytosol)
   Genes: NZ_CP004372_1_3497864_3499636 or NZ_CP004372_1_656269_654821

6. 3-Hydroxypropionyl-CoA hydro-lyase (rxn02181_c0), EC 4.2.1.17
   3-Hydroxypropanoyl-CoA <=> H2O + Acrylyl-CoA  (cytosol)
   Genes: NZ_CP004372_1_2295820_2297709 or NZ_CP004372_1_3503042_3505219

7. rxn02260 (rxn02260_c0), EC 3.1.2.4
   H2O + 3-Hydroxypropanoyl-CoA => 2 H+ + CoA + Hydracrylic acid  (cytosol)
   Genes: NZ_CP004372_1_2985155_2986177

8. 3-hydroxypropanoate:NAD+ oxidoreductase (rxn01174_c0), EC 1.1.1.59
   NAD + Hydracrylic acid <=> H+ + NADH + 3-Oxopropanoate  (cytosol)
   Genes: NZ_CP004372_1_107538_106342 or NZ_CP004372_1_2197065_2195413

9. L-Alanine:3-oxopropanoate aminotransferase (rxn00656_c0), EC 2.6.1.18
   L-Alanine + 3-Oxopropanoate <=> Pyruvate + beta-Alanine  (cytosol)
   Genes: NZ_CP004372_1_3240698_3239409

10. L-Alanine:3-oxopropanoate aminotransferase (rxn02925_c0), EC 2.6.1.18
   L-Alanine + 3-Oxo-2-methylpropanoate <=> Pyruvate + L-3-Amino-isobutyrate  (cytosol)
   Genes: NZ_CP004372_1_3240698_3239409

11. rxn02261 (rxn02261_c0), EC 3.1.2.4
   H2O + 3-Hydroxypropanoyl-CoA => 2 H+ + CoA + Hydracrylic acid  (cytosol)
   Genes: NZ_CP004372_1_2985155_2986177

12. (S)-2-methylbutanoyl-CoA:oxygen 2,3-oxidoreductase (rxn02268_c0), EC 1.3.8.1
   O2 + 2 2-Methylbutyryl-CoA => 2 H2O + 2 Tiglyl-CoA  (cytosol)
   Genes: NZ_CP004372_1_3497864_3499636 or NZ_CP004372_1_656269_654821

13. 3-Hydroxy-2-methylpropanoyl-CoA hydrolase (rxn02406_c0), EC 3.1.2.4
   H2O + 3-Hydroxyisobutyryl-CoA => 2 H+ + CoA + 3-Hydroxyisobutyrate  (cytosol)
   Genes: NZ_CP004372_1_2985155_2986177

14. Hexanoyl-CoA:(acceptor) 2,3-oxidoreductase (rxn03251_c0), EC 1.3.8.8
   H+ + FAD + Hexanoyl-CoA <=> FADH2 + (2E)-Hexenoyl-CoA  (cytosol)
   Genes: NZ_CP004372_1_3497864_3499636 or NZ_CP004372_1_656269_654821

15. (S)-3-Hydroxyisobutyryl-CoA hydrolase (rxn03433_c0), EC 3.1.2.4
   H2O + (S)-3-Hydroxyisobutyryl-CoA => H+ + CoA + 3-Hydroxyisobutyrate  (cytosol)
   Genes: NZ_CP004372_1_2985155_2986177

16. 3-Hydroxy-2-methylpropanoyl-CoA hydrolase (rxn15401_c0), EC 3.1.2.4
   H2O + 3-Hydroxyisobutyryl-CoA => 2 H+ + CoA + (2R)-3-hydroxy-2-methylpropanoate  (cytosol)
   Genes: NZ_CP004372_1_2985155_2986177